Cardiolipin Biosynthesis CL(14:1(9Z)/15:1(9Z)/15:1(11Z)/16:0) (SMP0010042, PW010900)

Organism: Saccharomyces cerevisiae
Category: Metabolite Pathway / Metabolic

Description
The biosynthesis of cardiolipin (CL) begins in the endoplasmic reticulum. Glycerone phosphate interacts with an NADPH resulting in the release of NADP and glycerol 3-phosphate. Glycerol 3-phosphate reacts with glycerol-3-phosphate O-acyltransferase resulting in the release of 1-acyl-sn-glycerol 3-phosphate (lysophosphatidic acid or LysoPA). The resulting compound reacts with an acyl-CoA via lysophosphatidate acyltransferase, resulting in the release of a phosphatidic acid (PA or 1,2-diacyl-sn-glycerol 3-phosphate). Phosphatidic acid is transported to the mitochondrial outer membrane. Once in, it gets transported into the mitochondrial inner membrane. The phosphatidic acid reacts with cytidine triphosphate through a phosphatidate cytidyltransferase resulting in the release of a CDP-diacylglycerol (CDP-DG). The resulting compound reacts with a glycerol 3-phosphate through a CDP-diacylglycerol-glycerol-3-phosphate 3-phosphatidyltransferase resulting in the release of cytidine monophosphate and phosphatidylglycerophosphate (PGP). PGP reacts with phosphatidylglycerophosphatase GEP4 resulting in the release of phosphatidylglycerol (PG). PG reacts with a CDP-DG through a cardiolipin synthase resulting in the release of CL and cytidine monophosphate. Cardiolipin remodelling begins with the removal of an acyl chain to form 1-monolysocardiolipin (1-MLCL) via the lipase Cld1p. This is followed by the enzyme Taz1p transferring an acyl chain from a phospholipid (e.g. phosphatidylcholine) to reform cardiolipin.

Steps
1. Hydrogen Ion + Glycerone phosphate + NADPH => NADP + Glycerol 3-phosphate
2. (2E)-Hexadecenoyl-CoA + Glycerol 3-phosphate => Coenzyme A + 1-palmitoylglycerol 3-phosphate; enzyme: Glycerol-3-phosphate O-acyltransferase (GPT2, SCT1)
3. Palmityl-CoA + 1-palmitoylglycerol 3-phosphate => Coenzyme A + PA(14:1(9Z)/15:1(9Z)); enzyme: oleoyl-CoA: lysophosphatidate acyltransferase (LOA1, ALE1, TGL4, SLC1, TGL5)
4. Transport: PA(14:1(9Z)/15:1(9Z)) [Mitochondrial Outer Membrane] => PA(14:1(9Z)/15:1(9Z)) [Inner Membrane]; transporter: Ups1/Mdm35p heterodimer (UPS1, MDM35)
5. Transport: PA(14:1(9Z)/15:1(9Z)) [Endoplasmic Reticulum] => PA(14:1(9Z)/15:1(9Z)) [Mitochondrial Outer Membrane]; transporter: ERMES COMPLEX (MMM1, MDM12, MDM10, MDM34)
6. Cytidine triphosphate + PA(14:1(9Z)/15:1(9Z)) + Hydrogen Ion => Pyrophosphate + CDP-DG(14:1(9Z)/15:1(9Z)); enzyme: Phosphatidate cytidylyltransferase (CDS1, TAM41); EC 2.7.7.41
7. Glycerol 3-phosphate + CDP-DG(14:1(9Z)/15:1(9Z)) => Cytidine monophosphate + PGP(16:0/16:0) + Hydrogen Ion; enzyme: CDP-diacylglycerol--glycerol-3-phosphate 3-phosphatidyltransferase (PGS1); EC 2.7.8.5
8. Water + PGP(16:0/16:0) => PG(16:0/16:0) + Phosphate; enzyme: Phosphatidylglycerophosphatase GEP4, mitochondrial (GEP4); EC 3.1.3.27
9. PG(16:0/16:0) + CDP-DG(15:1(11Z)/16:0) => Cytidine monophosphate + Hydrogen Ion + CL(14:1(9Z)/15:1(9Z)/15:1(11Z)/16:0); enzyme: Cardiolipin synthase (CMP-forming) (CRD1); EC 2.7.8.41
10. CL(14:1(9Z)/15:1(9Z)/15:1(11Z)/16:0) => CL(14:1(9Z)/15:1(9Z)/15:1(11Z)/16:0) (the change is not specified)
11. CL(14:1(9Z)/15:1(9Z)/15:1(11Z)/16:0) => 1-MLCL(0:0/16:0/16:0/16:0); enzyme: lipase Cldp1 (CENPK1137D_3078)
12. 1-MLCL(0:0/16:0/16:0/16:0) => 2-MLCL(16:0/16:0/16:0/0:0)
13. 2-MLCL(16:0/16:0/16:0/0:0) => 2-MLCL(16:0/16:0/16:0/0:0) (the change is not specified)
14. 2-MLCL(16:0/16:0/16:0/0:0) => CL(14:1(9Z)/15:1(9Z)/15:1(11Z)/16:0); enzyme: transacylase Taz1p (CENPK1137D_1833)

Proteins
Glycerol-3-phosphate O-acyltransferase 2 (GPT2, P36148); Glycerol-3-phosphate O-acyltransferase 1 (SCT1, P32784); acyl-CoA:lyso-phospholipid acyltransferase (ALE1, Q08548); Probable 1-acyl-sn-glycerol-3-phosphate acyltransferase (SLC1, P33333); Lipase 4 (TGL4, P36165); Lysophosphatidic acid:oleoyl-CoA acyltransferase 1 (LOA1, Q06508); Lipase 5 (TGL5, Q12043); CDP-diacylglycerol--glycerol-3-phosphate 3-phosphatidyltransferase (PGS1, P25578); Phosphatidate cytidylyltransferase, mitochondrial (TAM41, P53230); Phosphatidylglycerophosphatase GEP4, mitochondrial (GEP4, P38812); Protein UPS1, mitochondrial (UPS1, Q05776); Mitochondrial distribution and morphology protein 34 (MDM34, P53083); Phosphatidate cytidylyltransferase (CDS1, P38221); Mitochondrial distribution and morphology protein 35 (MDM35, O60200); Maintenance of mitochondrial morphology protein 1 (MMM1, P41800); Mitochondrial distribution and morphology protein 10 (MDM10, P18409); Mitochondrial distribution and morphology protein 12 (MDM12, Q92328); Cardiolipin synthase (CMP-forming) (CRD1, Q07560); lipase Cldp1 (CENPK1137D_3078, N1P9W4); transacylase Taz1p (CENPK1137D_1833, N1NWI7)

Metabolites
(2E)-Hexadecenoyl-CoA; 1-MLCL(0:0/16:0/16:0/16:0); 1-palmitoylglycerol 3-phosphate; 2-MLCL(16:0/16:0/16:0/0:0); CDP-DG(14:1(9Z)/15:1(9Z)); CDP-DG(15:1(11Z)/16:0); CL(14:1(9Z)/15:1(9Z)/15:1(11Z)/16:0); Coenzyme A; Cytidine monophosphate; Cytidine triphosphate; Glycerol 3-phosphate; Glycerone phosphate; Hydrogen Ion; NADP; NADPH; PA(14:1(9Z)/15:1(9Z)); PG(16:0/16:0); PGP(16:0/16:0); Palmityl-CoA; Phosphate; Pyrophosphate; Water

References
PMID 8196651, PMID 7961476, PMID 15210723, PMID 7476212, PMID 8789261, PMID 9169874, PMID 11544256, PMID 8196765, PMID 24374639, PMID 7608137, PMID 1332308, PMID 8972579, PMID 8203164